One subsystem of 1114_or_mb1_mdr_rdr_dp_mb2_lib_bz_fix (JorgeAEP/JorgeEspejel_MasterThesis), a genome-scale metabolic model of an organism or community that the file does not name: 33 reactions and 27 genes.
The model file names no subsystems; reactions are grouped by the subsystem or pathway that their identifiers have in BiGG, VMH, KEGG or MetaCyc, so a group may be only a fragment of its pathway.

1. Assumed Passive Diffusion into Extracellular Space
   (R)-Propane-1,2-diol [cytosol] ⇌ (R)-Propane-1,2-diol [extracellular space]

2. L arabinitol transport via passive diffusion
   L Arabinitol [extracellular space] ⇌ L Arabinitol [cytosol]

3. Acetaldehyde reversible transport
   Acetaldehyde [extracellular space] ⇌ Acetaldehyde [cytosol]
   Genes: none (spontaneous)

4. N-acetyl-D-mannosamine transport via PTS
   N-Acetyl-D-mannosamine [extracellular space] + Phosphoenolpyruvate [cytosol] → N-Acetyl-D-mannosamine 6-phosphate [cytosol] + Pyruvate [cytosol]
   Genes: OCMEHE_02310

5. N-acetylneuraminate proton symport
   N-Acetylneuraminate [extracellular space] + H+ [extracellular space] → N-Acetylneuraminate [cytosol] + H+ [cytosol]
   Genes: OCMEHE_01127

6. L arabinoase extracellular transport
   L-Arabinose [extracellular space] ⇌ L-Arabinose [cytosol]

7. L arganine reversible transport via proton symport
   L-Arginine [extracellular space] + H+ [extracellular space] → L-Arginine [cytosol] + H+ [cytosol]
   Genes: OCMEHE_02651

8. ARGtiDF
   L-Arginine [extracellular space] ⇌ L-Arginine [cytosol]
   Genes: OCMEHE_00733

9. Biotin uptake
   Biotin [extracellular space] + H+ [extracellular space] → Biotin [cytosol] + H+ [cytosol]
   Genes: OCMEHE_02743

10. Benzoate transport (diffusion)
   Benzoate [extracellular space] ⇌ Benzoate [cytosol]
   Genes: none (spontaneous)

11. Deoxyadenosine transport in via proton symport
   Deoxyadenosine [extracellular space] + H+ [extracellular space] → Deoxyadenosine [cytosol] + H+ [cytosol]
   Genes: OCMEHE_02536

12. Deoxyribose transport via ABC system
   ATP [cytosol] + Deoxyribose [extracellular space] + H2O [cytosol] → ADP [cytosol] + Deoxyribose [cytosol] + H+ [cytosol] + Phosphate [cytosol]
   Genes: OCMEHE_01324 and OCMEHE_01328 and OCMEHE_01579

13. Ethanolamine transport via diffusion  extracellular
   Ethanolamine [extracellular space] ⇌ Ethanolamine [cytosol]

14. Iron  II  transport
   Fe2+ [extracellular space] → Fe2+ [cytosol]
   Genes: OCMEHE_00144 or OCMEHE_00720

15. Glyceraldehyde facilitated diffusion
   D-Glyceraldehyde [extracellular space] ⇌ D-Glyceraldehyde [cytosol]

16. Glycerol transport via channel
   Glycerol [cytosol] ⇌ Glycerol [extracellular space]
   Genes: OCMEHE_00275

17. Guanosine transport in via proton symport
   Guanosine [extracellular space] + H+ [extracellular space] → Guanosine [cytosol] + H+ [cytosol]
   Genes: OCMEHE_02536

18. H2O transport via diffusion
   H2O [extracellular space] ⇌ H2O [cytosol]
   Genes: none (spontaneous)

19. Potassium reversible transport  via proton symport
   H+ [extracellular space] + Potassium [extracellular space] → H+ [cytosol] + Potassium [cytosol]
   Genes: OCMEHE_00218 or OCMEHE_00713 or OCMEHE_00714 or (OCMEHE_00713 and OCMEHE_00714)

20. LYStiDF
   L-Lysine [extracellular space] ⇌ L-Lysine [cytosol]
   Genes: OCMEHE_00733

21. Maltotetraose transport via ABC system, EC 3.6.3
   ATP [cytosol] + H2O [cytosol] + Maltotetraose [extracellular space] → ADP [cytosol] + H+ [cytosol] + Maltotetraose [cytosol] + Phosphate [cytosol]
   Genes: OCMEHE_00374 and OCMEHE_01126

22. Maltose transport in via proton symport
   H+ [extracellular space] + Maltose [extracellular space] → H+ [cytosol] + Maltose [cytosol]
   Genes: OCMEHE_01127

23. D mannose transport in via proton symport
   H+ [extracellular space] + D-Mannose [extracellular space] → H+ [cytosol] + D-Mannose [cytosol]
   Genes: OCMEHE_01127

24. Sodium transport (uniport)
   Sodium [extracellular space] → Sodium [cytosol]
   Genes: OCMEHE_02036

25. Sodium proton antiporter  HNA is 11
   H+ [extracellular space] + Sodium [cytosol] → H+ [cytosol] + Sodium [extracellular space]
   Genes: OCMEHE_01459 or OCMEHE_01808 or OCMEHE_01809 or OCMEHE_01810 or OCMEHE_02293

26. Ammonia reversible transport
   Ammonium [extracellular space] ⇌ Ammonium [cytosol]
   Genes: OCMEHE_02864 or OCMEHE_02865

27. Ornithine transport via diffusion
   Ornithine [extracellular space] ⇌ Ornithine [cytosol]
   Genes: OCMEHE_00733

28. Phenylacetaldehyde transport  extracellular
   Phenylacetaldehyde [cytosol] ⇌ Phenylacetaldehyde [extracellular space]

29. Heme transport
   Protoheme [extracellular space] ⇌ Protoheme [cytosol]
   Genes: OCMEHE_01801

30. L proline reversible transport via proton symport
   H+ [extracellular space] + L-Proline [extracellular space] → H+ [cytosol] + L-Proline [cytosol]
   Genes: OCMEHE_01664

31. Spermidine transport in via proton antiport
   H+ [extracellular space] + Spermidine [cytosol] → H+ [cytosol] + Spermidine [extracellular space]
   Genes: OCMEHE_01664

32. Sucrose transport in via proton symport
   H+ [extracellular space] + Sucrose [extracellular space] → H+ [cytosol] + Sucrose [cytosol]
   Genes: OCMEHE_01127

33. Xanthosine transport in via proton symport
   H+ [extracellular space] + Xanthosine [extracellular space] → H+ [cytosol] + Xanthosine [cytosol]
   Genes: OCMEHE_02536

Genes: OCMEHE_02310, OCMEHE_01127, OCMEHE_02651, OCMEHE_00733, OCMEHE_02743, OCMEHE_02536, OCMEHE_01324, OCMEHE_01328, OCMEHE_01579, OCMEHE_00144, OCMEHE_00720, OCMEHE_00275, OCMEHE_00218, OCMEHE_00713, OCMEHE_00714, OCMEHE_00374, OCMEHE_01126, OCMEHE_02036, OCMEHE_01459, OCMEHE_01808, OCMEHE_01809, OCMEHE_01810, OCMEHE_02293, OCMEHE_02864, OCMEHE_02865, OCMEHE_01801, OCMEHE_01664

Subsystem: Transport, extracellular